Pathway: Nitrogen metabolism - Brevundimonas sp. MF30-B
KEGG pathway brf00910
Organism: Brevundimonas sp. MF30-B (Prokaryotes > Bacteria > Alphaproteobacteria > Brevundimonas)
The steps and any description are KEGG's general ones. This genome's genes are matched to them by orthology.
Only part of this genome's gene assignments is listed here.
Class: Metabolism > Energy metabolism

The biological process of the nitrogen cycle is a complex interplay among different microorganisms catalyzing different reactions, where nitrogen is found in various oxidation states ranging from +5 in nitrate to -3 in ammonia. The core nitrogen cycle involves four reduction pathways and two oxidation pathways. Nitrogen fixation is the process of reducing atmospheric molecular nitrogen to ammonia, a biologically useful reduced form incorporated into amino acids and other vital compounds. The ability of fixing atmospheric nitrogen by the nitrogenase enzyme complex is present in restricted prokaryotes (diazotrophs). The other reduction pathways are assimilatory nitrate reduction and dissimilatory nitrate reduction both for conversion to ammonia, and denitrification. Denitrification is a respiration in which nitrate or nitrite is reduced as a terminal electron acceptor under low oxygen or anoxic conditions, producing gaseous nitrogen compounds (N2, NO and N2O) to the atmosphere. The two oxidation pathways are nitrification and anaerobic ammonium oxidation (anammox). Nitrification is the oxidation of ammonia (NH3) with oxygen into nitrite followed by the oxidation of nitrite into nitrate. The first step is performed by ammonia-oxidizing microorganisms (e.g., Nitrosomonas and Nitrosococcus) and the second step by nitrite-oxidizing microorganisms (e.g., Nitrobacter). Anammox is a biochemical process of oxidizing ammonium (NH4+) into dinitrogen gas (N2) using nitrite as an electron acceptor. It occurs in the anammoxosome, a membrane bound compartment inside the cytoplasm, of anammox bacteria (e.g., Planctomycetes).

Reactions
  Ammonia => L-Glutamine. ATP + L-Glutamate + Ammonia <=> ADP + Orthophosphate + L-Glutamine (R00253, EC 6.3.1.2). Catalysed by glutamine synthetase: glnA (E4M01_06215).
  L-Glutamate <=> Ammonia. L-Glutamate + NAD+ + H2O <=> 2-Oxoglutarate + Ammonia + NADH + H+ (R00243, EC 1.4.1.2). Catalysed by glutamate dehydrogenase: E4M01_04840.
  L-Glutamate <=> Ammonia. L-Glutamate + NADP+ + H2O <=> 2-Oxoglutarate + Ammonia + NADPH + H+ (R00248, EC 1.4.1.13). Catalysed by glutamate synthase (NADPH) large chain: gltB (E4M01_11740); glutamate synthase (NADPH) small chain: E4M01_11745.
  L-Glutamine => L-Glutamate. 2 L-Glutamate + NADP+ <=> L-Glutamine + 2-Oxoglutarate + NADPH + H+ (R00114, EC 1.4.1.13). Catalysed by glutamate synthase (NADPH) large chain: gltB; glutamate synthase (NADPH) small chain: E4M01_11745.
  CO2 => HCO3-. HCO3- + H+ <=> CO2 + H2O (R10092, EC 4.2.1.1). Catalysed by carbonic anhydrase: E4M01_02770, E4M01_04500, E4M01_06485, E4M01_11935.
  2-Nitropropane => Nitrite. Ethylnitronate + Oxygen + Reduced FMN <=> Acetaldehyde + Nitrite + FMN + H2O (R00025, EC 1.13.12.16). Catalysed by nitronate monooxygenase: E4M01_08320.
